Organism: Homo sapiens
Category: Metabolic

Steps:
1. NADH + Dihydroxyacetone phosphate + Hydrogen Ion => NAD + Glycerol 3-phosphate; catalyst: Glycerol-3-phosphate dehydrogenase [NAD(+)], cytoplasmic (GPD1)
2. Stearoyl-CoA + Glycerol 3-phosphate => Coenzyme A + LPA(18:0/0:0); catalyst: Glycerol-3-phosphate acyltransferase 1, mitochondrial (GPAM)
3. Nervonoyl-CoA + LPA(18:0/0:0) => Coenzyme A + PA(18:0/24:1(15Z)); catalyst: 1-acyl-sn-glycerol-3-phosphate acyltransferase alpha (AGPAT1)
4. Water + PA(18:0/24:1(15Z)) => DG(18:0/24:1(15Z)/0:0) + Phosphate; catalyst: Phosphatidate phosphatase LPIN1 (LPIN1)
5. Eicosanoyl-CoA + DG(18:0/24:1(15Z)/0:0) => TG(18:0/24:1(15Z)/20:0) + Coenzyme A; catalyst: Diacylglycerol O-acyltransferase 1 (DGAT1)

Linked pathways:
Glycolysis via Dihydroxyacetone phosphate

Proteins:
Glycerol-3-phosphate acyltransferase 1, mitochondrial (GPAM, Q9HCL2); Glycerol-3-phosphate dehydrogenase [NAD(+)], cytoplasmic (GPD1, P21695); 1-acyl-sn-glycerol-3-phosphate acyltransferase alpha (AGPAT1, Q99943); Diacylglycerol O-acyltransferase 1 (DGAT1, O75907); Phosphatidate phosphatase LPIN1 (LPIN1, Q14693)

Metabolites:
Coenzyme A; DG(18:0/24:1(15Z)/0:0); Dihydroxyacetone phosphate; Eicosanoyl-CoA; Glycerol 3-phosphate; Hydrogen Ion; LPA(18:0/0:0); NAD; NADH; Nervonoyl-CoA; PA(18:0/24:1(15Z)); Phosphate; Stearoyl-CoA; TG(18:0/24:1(15Z)/20:0); Water

Summary:
A triglyceride (TG, triacylglycerol, TAG, or triacylglyceride) is an ester derived from glycerol and three fatty acids. Triglycerides are the main constituents of body fat in humans and other animals, as well as vegetable fat. They are also present in the blood to enable the bidirectional transference of adipose fat and blood glucose from the liver, and are a major component of human skin oils. (Wikipedia) De novo biosynthesis of triglycerides is also known as the phosphatidic acid pathway, and it is mainly associated with the liver and adipose tissue. All membrane-localized enzymes are coloured dark green in the image. First, dihydroxyacetone phosphate (or glycerone phosphate) from glycolysis is used by the cytosolic enzyme glycerol-3-phosphate dehydrogenase [NAD(+)] to synthesize sn-glycerol 3-phosphate. Second, the mitochondrial outer membrane enzyme glycerol-3-phosphate acyltransferase esterifies an acyl-group to the sn-1 position of sn-glycerol 3-phosphate to form 1-acyl-sn-glycerol 3-phosphate (lysophosphatidic acid or LPA). The next three steps are localized to the endoplasmic reticulum membrane. The enzyme 1-acyl-sn-glycerol-3-phosphate acyltransferase converts LPA into phosphatidic acid (1,2-diacyl-sn-glycerol 3-phosphate) by esterifying an acyl-group to the sn-2 position of the glycerol backbone. Next, magnesium-dependent phosphatidate phosphatase catalyzes the conversion of phosphatidic acid into diacylglycerol. Last, the enzyme diacylglycerol O-acyltransferase synthesizes triacylglycerol from diacylglycerol and a fatty acyl-CoA.

References:
PMID 18238778, PMID 21873652, PMID 16214399, PMID 8944226, PMID 24549054, PMID 7772607, PMID 14702039, PMID 17974005

Pathway: De Novo Triacylglycerol Biosynthesis TG(18:0/24:1(15Z)/20:0) (SMP0018557, PW019432)